Cardiolipin Biosynthesis CL(18:1(11Z)/18:1(9Z)/20:4(5Z,8Z,11Z,14Z)/22:5(7Z,10Z,13Z,16Z,19Z)) (SMP0028640, PW029517)

Organism: Homo sapiens
Category: Metabolic

Summary
Cardiolipin (CL) is an important component of the inner mitochondrial membrane where it constitutes about 20% of the total lipid composition. It is essential for the optimal function of numerous enzymes that are involved in mitochondrial energy metabolism. (Wikipedia) Cardiolipin biosynthesis occurs mainly in the mitochondria, but there also exists an alternative synthesis route for CDP-diacylglycerol that takes place in the endoplasmic reticulum. This second route may supplement this pathway. All membrane-localized enzymes are coloured dark green in the image. First, dihydroxyacetone phosphate (or glycerone phosphate) from glycolysis is used by the cytosolic enzyme glycerol-3-phosphate dehydrogenase [NAD(+)] to synthesize sn-glycerol 3-phosphate. Second, the mitochondrial outer membrane enzyme glycerol-3-phosphate acyltransferase esterifies an acyl-group to the sn-1 position of sn-glycerol 3-phosphate to form 1-acyl-sn-glycerol 3-phosphate (lysophosphatidic acid or LPA). Third, the enzyme 1-acyl-sn-glycerol-3-phosphate acyltransferase converts LPA into phosphatidic acid (PA or 1,2-diacyl-sn-glycerol 3-phosphate) by esterifying an acyl-group to the sn-2 position of the glycerol backbone. PA is then transferred to the inner mitochondrial membrane to continue cardiolipin synthesis. Fourth, magnesium-dependent phosphatidate cytidylyltransferase catalyzes the conversion of PA into CDP-diacylglycerol. Fifth, CDP-diacylglycerol--glycerol-3-phosphate 3-phosphatidyltransferase synthesizes phosphatidylglycerophosphate (PGP). Sixth, phosphatidylglycerophosphatase and protein-tyrosine phosphatase dephosphorylates PGP to form phosphatidylglycerol (PG). Last, cardiolipin synthase catalyzes the synthesis of cardiolipin by transferring a phosphatidyl group from a second CDP-diacylglycerol to PG. It requires a divalent metal cation cofactor.

Steps
1. NADH + Dihydroxyacetone phosphate + Hydrogen Ion => NAD + Glycerol 3-phosphate; enzyme: Glycerol-3-phosphate dehydrogenase [NAD(+)], cytoplasmic (GPD1)
2. Glycerol 3-phosphate + cis-Vaccenoyl-CoA => Coenzyme A + LPA(18:1(11Z)/0:0); enzyme: Glycerol-3-phosphate acyltransferase 1, mitochondrial (GPAM)
3. Oleoyl-CoA + LPA(18:1(11Z)/0:0) => Coenzyme A + PA(18:1(11Z)/18:1(9Z)); enzyme: 1-acyl-sn-glycerol-3-phosphate acyltransferase epsilon (AGPAT5)
4. Cytidine triphosphate + PA(18:1(11Z)/18:1(9Z)) => CDP-DG(18:1(11Z)/18:1(9Z)) + Pyrophosphate; enzyme: Phosphatidate cytidylyltransferase 2 (CDS2); EC 2.7.7.41
5. CDP-DG(18:1(11Z)/18:1(9Z)) + Glycerol 3-phosphate => Cytidine monophosphate + PGP(18:1(11Z)/18:1(9Z)); enzyme: CDP-diacylglycerol--glycerol-3-phosphate 3-phosphatidyltransferase, mitochondrial (PGS1); EC 2.7.8.5
6. PGP(18:1(11Z)/18:1(9Z)) + Water => PG(18:1(11Z)/18:1(9Z)) + Phosphate; enzyme: Phosphatidylglycerophosphatase and protein-tyrosine phosphatase 1 (PTPMT1)
7. CDP-DG(20:4(5Z,8Z,11Z,14Z)/22:5(7Z,10Z,13Z,16Z,19Z)) + PG(18:1(11Z)/18:1(9Z)) => Cytidine monophosphate + CL(18:1(11Z)/18:1(9Z)/20:4(5Z,8Z,11Z,14Z)/22:5(7Z,10Z,13Z,16Z,19Z)); enzyme: Cardiolipin synthase (CRLS1)

Linked pathways
Glycolysis via Dihydroxyacetone phosphate

Proteins
Phosphatidate cytidylyltransferase 2 (CDS2, O95674); Cardiolipin synthase (CRLS1, Q9UJA2); CDP-diacylglycerol--glycerol-3-phosphate 3-phosphatidyltransferase, mitochondrial (PGS1, Q32NB8); Glycerol-3-phosphate acyltransferase 1, mitochondrial (GPAM, Q9HCL2); Glycerol-3-phosphate dehydrogenase [NAD(+)], cytoplasmic (GPD1, P21695); Phosphatidylglycerophosphatase and protein-tyrosine phosphatase 1 (PTPMT1, Q8WUK0); 1-acyl-sn-glycerol-3-phosphate acyltransferase epsilon (AGPAT5, Q9NUQ2)

Metabolites
CDP-DG(18:1(11Z)/18:1(9Z)); CDP-DG(20:4(5Z,8Z,11Z,14Z)/22:5(7Z,10Z,13Z,16Z,19Z)); CL(18:1(11Z)/18:1(9Z)/20:4(5Z,8Z,11Z,14Z)/22:5(7Z,10Z,13Z,16Z,19Z)); Coenzyme A; Cytidine monophosphate; Cytidine triphosphate; Dihydroxyacetone phosphate; Glycerol 3-phosphate; Hydrogen Ion; LPA(18:1(11Z)/0:0); NAD; NADH; Oleoyl-CoA; PA(18:1(11Z)/18:1(9Z)); PG(18:1(11Z)/18:1(9Z)); PGP(18:1(11Z)/18:1(9Z)); Phosphate; Pyrophosphate; Water; cis-Vaccenoyl-CoA

References
PMID 16678169, PMID 21173190, PMID 22409430, PMID 18238778, PMID 16460752, PMID 24549054, PMID 7772607, PMID 14702039, PMID 17974005